Porphyrin metabolism - Apibacter sp. B3706
KEGG pathway apic00860
Organism: Apibacter sp. B3706
Genes are placed on KEGG's reference pathway by orthology. The organism may not use every step.
Only part of this genome's gene assignments is listed here.
Class: Metabolism > Metabolism of cofactors and vitamins

Porphyrins are a group of chemical compounds with the backbone ring structure consisting of four linked pyrrole units. Metal complexes of porphyrins, as well as those of corrinoids with the one-carbon shorter ring structure, play important biological roles. They include iron-containing heme, magnesium-containing chlorophyll, nickel-containing coenzyme F430 and cobalt-containing cobamide (such as vitamin B12 coenzyme) as shown in this map.

Reactions
L-Glutamyl-tRNA(Glu) => (S)-4-Amino-5-oxopentanoate. L-Glutamyl-tRNA(Glu) + NADPH + H+ <=> (S)-4-Amino-5-oxopentanoate + tRNA(Glu) + NADP+ (R04109, EC 1.2.1.70). Catalysed by glutamyl-tRNA reductase: hemA (G8C41_09145).
